One subsystem of 2016_01_18_meoh_models (marichards/methanococcus), a genome-scale metabolic model of an organism or community that the file does not name: 12 reactions and 9 genes.

1. 2-Phospho-D-glycerate hydro-lyase, EC 4.2.1.11
   2-Phospho-D-glycerate ⇌ H2O + Phosphoenolpyruvate  (cytosol)
   Genes: mmp0396

2. ATP:pyruvate O2-phosphotransferase, EC 2.7.1.40
   ATP + Pyruvate ⇌ ADP + Phosphoenolpyruvate  (cytosol)
   Genes: mmp1605

3. D-Glucose-6-phosphate ketol-isomerase, EC 5.3.1.9
   D-glucose-6-phosphate ⇌ D-fructose-6-phosphate  (cytosol)
   Genes: mmp1295

4. beta-D-Glucose 6-phosphate ketol-isomerase, EC 5.3.1.9
   beta-D-Glucose 6-phosphate ⇌ D-fructose-6-phosphate  (cytosol)
   Genes: mmp1295

5. D-Fructose-1,6-bisphosphate 1-phosphohydrolase, EC 3.1.3.11
   H2O + D-fructose-1,6-bisphosphate ⇌ H+ + Phosphate + D-fructose-6-phosphate  (cytosol)
   Genes: mmp0317

6. D-Fructose-1,6-bisphosphate D-glyceraldehyde-3-phosphate-lyase, EC 4.1.2.13
   D-fructose-1,6-bisphosphate ⇌ Glycerone-phosphate + Glyceraldehyde3-phosphate  (cytosol)
   Genes: mmp0293

7. D-glyceraldehyde-3-phosphate:ferredoxin oxidoreductase, EC 1.2.7.6
   H2O + Glyceraldehyde3-phosphate + Oxidizedferredoxin → 3 H+ + 3-Phosphoglycerate + Reducedferredoxin  (cytosol)
   Genes: mmp0945

8. ATP:3-phospho-D-glycerate 1-phosphotransferase, EC 2.7.2.3
   H+ + ATP + 3-Phosphoglycerate ⇌ ADP + 1,3-Bisphospho-D-glycerate  (cytosol)
   Genes: mmp1532

9. D-Glyceraldehyde-3-phosphate:NADP+ oxidoreductase(phosphorylating), EC 1.2.1.12, 1.2.1.13, 1.2.1.59
   NADPH + 1,3-Bisphospho-D-glycerate → NADP + Phosphate + Glyceraldehyde3-phosphate  (cytosol)
   Genes: mmp0325

10. D-Glyceraldehyde-3-phosphate:NAD+ oxidoreductase(phosphorylating), EC 1.2.1.12, 1.2.1.13, 1.2.1.59
   NADP + Phosphate + Glyceraldehyde3-phosphate ⇌ NADPH + 1,3-Bisphospho-D-glycerate  (cytosol)
   Genes: mmp0325

11. ATP:pyruvate,water phosphotransferase, EC 2.7.9.2
   H2O + ATP + Pyruvate → H+ + Phosphate + Phosphoenolpyruvate + AMP  (cytosol)
   Genes: mmp1094

12. alpha-D-Glucose 6-phosphate ketol-isomerase, EC 5.1.3.15, 5.3.1.9
   D-glucose-6-phosphate ⇌ beta-D-Glucose 6-phosphate  (cytosol)
   Genes: mmp1295

Genes: mmp0396, mmp1295, mmp0293, mmp0945, mmp0325, mmp1094, mmp0317, mmp1605, mmp1532

Subsystem: Glycolysis and Gluconeogenesis